Reactions with no subsystem in an organism or community that the file does not name (part 57 of 226)
Subsystem of Universal-model-MNXref-all (YunliEricHsieh/IMIC), a genome-scale metabolic model of an organism or community that the file does not name. It holds 64337 reactions.

15224. MNXR115672_c
   a 2-acyl-sn-glycero-3-phosphoethanolamine + an acyl-[acyl-carrier protein] <-> an L-1-phosphatidylethanolamine + a soluble [acyl-carrier protein]  (cytosol)

15225. MNXR116127_c
   CO2 + an L-1-phosphatidylethanolamine <-> a 3-sn-phosphatidyl-L-serine  (cytosol)

15226. MNXR118327_c
   ethanolamine + a 3-sn-phosphatidyl-L-serine <-> an L-1-phosphatidylethanolamine + L-serine  (cytosol)

15227. MNXR118640_c
   lipid A-core-phosphoethanolamine (hep I) + a 1,2-diacyl-sn-glycerol <-> an L-1-phosphatidylethanolamine + lipid A-core oligosaccharide (E. coli K-12 core type with D-GlcNAc)  (cytosol)

15228. MNXR118651_c
   lipid A-core-pyrophosphoethanolamine + a 1,2-diacyl-sn-glycerol <-> an L-1-phosphatidylethanolamine + lipid A-core oligosaccharide (E. coli K-12 core type with D-GlcNAc)  (cytosol)

15229. MNXR119216_c
   an E. coli osmoregulated periplasmic glucan (OPG) + an L-1-phosphatidylethanolamine <-> an E. coli osmoregulated periplasmic glucan with phosphotidylethanolamine substituent + a 1,2-diacyl-sn-glycerol  (cytosol)

15230. MNXR185146_c
   L-1-PHOSPHATIDYL-ETHANOLAMINE + an E. coli osmoregulated periplasmic glucan (OPG) <-> DIACYLGLYCEROL + an E. coli osmoregulated periplasmic glucan with phosphotidylethanolamine substituent  (cytosol)

15231. MNXR173993_c
   DIACYLGLYCEROL + CoA <-> ACYL-COA + CPD-409  (cytosol)

15232. MNXR173992_c
   L-PHOSPHATIDATE + CoA <-> 1-Lysophosphatidates + ACYL-COA  (cytosol)

15233. MNXR174024_c
   ACYL-COA + a 1-(1-alkenyl)-sn-glycero-3-phosphocholine <-> CoA + 1-O-(alk-1-enyl)-2-O-acyl-sn-glycero-3-phosphocholine  (cytosol)

15234. MNXR174214_c
   CDP-choline + 1-ALKENYL-2-ACYLGLYCEROL <-> CMP + 1-O-(alk-1-enyl)-2-O-acyl-sn-glycero-3-phosphocholine  (cytosol)

15235. MNXR184068_c
   Fatty-Acids + a 1-(1-alkenyl)-sn-glycero-3-phosphocholine <-> 1-O-(alk-1-enyl)-2-O-acyl-sn-glycero-3-phosphocholine + H2O  (cytosol)

15236. MNXR188005_c
   phosphocholine + 1-ALKENYL-2-ACYLGLYCEROL <-> 1-O-(alk-1-enyl)-2-O-acyl-sn-glycero-3-phosphocholine + H2O  (cytosol)

15237. MNXR174027_c
   ACYL-COA + lysophosphatidylethanolamine P-20:0 <-> Alkyl-enyl-acyl-gly-P-EtOH-amines + CoA  (cytosol)

15238. MNXR175652_c
   a reduced unknown two electron carrier + Alkyl-acyl-gly-P-EtOH-amines + O2 <-> Alkyl-enyl-acyl-gly-P-EtOH-amines + Acceptor + 2 H2O  (cytosol)

15239. MNXR186068_c
   phosphoethanolamine + 1-ALKENYL-2-ACYLGLYCEROL <-> Alkyl-enyl-acyl-gly-P-EtOH-amines + H2O  (cytosol)

15240. MNXR186880_c
   Alkyl-enyl-acyl-gly-P-EtOH-amines + 2 FERRICYTOCHROME-B5 + 2 H2O <-> 2 FERROCYTOCHROME-B5 + O2 + 1-Alkyl-2-acyl-glycerol-P-Etn  (cytosol)

15241. MNXR175385_c
   NADH + 2 FERRICYTOCHROME-B5 <-> 2 FERROCYTOCHROME-B5 + NAD(+)  (cytosol)

15242. MNXR175797_c
   (9Z)-hexadecenoyl-CoA + 2 FERRICYTOCHROME-B5 + 2 H2O <-> hexadecanoyl-CoA + 2 FERROCYTOCHROME-B5 + O2  (cytosol)

15243. MNXR107473_c
   hexadecanoyl-CoA + ecdysone <-> ecdysone hexadecanoate + CoA  (cytosol)

15244. MNXR108599_c
   hexadecanoyl-CoA + Myelin proteolipid <-> Myelin proteolipid O-palmitoylprotein + CoA  (cytosol)

15245. MNXR115056_c
   hexadecanoyl-CoA + MNXM19499[c] <-> Myelin proteolipid O-palmitoylprotein + CoA  (cytosol)

15246. MNXR113822_c
   hexadecanoyl-CoA + [Protein]-L-cysteine <-> S-Palmitoylprotein + CoA  (cytosol)

15247. MNXR112123_c
   hexadecanoate + [Protein]-L-cysteine <-> S-Palmitoylprotein + H2O  (cytosol)

15248. MNXR115946_c
   hexadecanoyl-CoA + a [glycoprotein]-L-lysine <-> N(6)-hexadecanoyl-L-lysine residue + CoA  (cytosol)

15249. MNXR175495_c
   hexadecanoyl-CoA + Glycoproteins <-> N(6)-hexadecanoyl-L-lysine residue + CoA + H2O  (cytosol)

15250. MNXR186379_c
   hexadecanoyl-CoA + BCCP-monomers <-> N(6)-hexadecanoyl-L-lysine residue + CoA  (cytosol)

15251. MNXR116409_c
   H(+) + hexadecanoyl-CoA + O2 + NADPH <-> 16-hydroxyhexadecanoyl-CoA + NADP(+) + H2O  (cytosol)

15252. MNXR116420_c
   H(+) + 16-hydroxyhexadecanoyl-CoA + O2 + NADPH <-> 10,16-dihydroxypalmitoyl-CoA + NADP(+) + H2O  (cytosol)

15253. MNXR114261_c
   2 H(+) + tetracenomycin B2 + 2 O2 + 2 NADPH <-> 2 NADP(+) + 8-demethyltetracenomycin C + H2O  (cytosol)

15254. MNXR114287_c
   2 H(+) + glutarate + NADPH <-> 5-oxopentanoate + NADP(+) + H2O  (cytosol)

15255. MNXR124095_c
   5-oxopentanoate + acetate + L-glutamate <-> 2-oxoglutarate + 5-acetamidopentanoate + H2O  (cytosol)

15256. MNXR114916_c
   CO2 + succinate + 4-hydroxy-L-proline residue <-> 2-oxoglutarate + O2 + L-proline residue  (cytosol)

15257. MNXR114917_c
   CO2 + succinate + a (2R,3R)-dihydroflavonol <-> a (2S)-flavan-4-one + 2-oxoglutarate + O2  (cytosol)

15258. MNXR115831_c
   an aliphatic alpha,omega-diamine + 2-oxoglutarate <-> Aliphatic-Omega-Amino-Aldehydes + L-glutamate  (cytosol)

15259. MNXR114854_c
   N(5)-phenyl-L-glutamine + H2O <-> H(+) + aniline + L-glutamate  (cytosol)

15260. MNXR115637_c
   diphosphate + AMP + an L-glutamyl-[tRNAGlu] <-> ATP + L-glutamate + a tRNAGlx  (cytosol)

15261. MNXR115926_c
   diphosphate + AMP + an L-glutamyl-[tRNAGlu] <-> ATP + L-glutamate + a tRNAglu  (cytosol)

15262. MNXR116058_c
   N-methyl-L-glutamate + Acceptor + H2O <-> a reduced unknown two electron carrier + formaldehyde + L-glutamate  (cytosol)

15263. MNXR115238_c
   a reduced unknown two electron carrier + a 3-oxo-Delta(1)-steroid <-> a 3-oxosteroid + Acceptor  (cytosol)

15264. MNXR118245_c
   NADP(+) + a 3beta-hydroxysteroid <-> a 3-oxosteroid + NADPH  (cytosol)

15265. MNXR167005_c
   a 3beta-hydroxysteroid-4alpha-carboxylate + NADP(+) <-> CO2 + a 3-oxosteroid + NADPH  (cytosol)

15266. MNXR167006_c
   a 3beta-hydroxysteroid-4alpha-carboxylate + NAD(+) <-> NADH + CO2 + a 3-oxosteroid  (cytosol)

15267. MNXR167007_c
   NADH + a 3-oxosteroid <-> a 3alpha-hydroxysteroid + NAD(+)  (cytosol)

15268. MNXR167008_c
   NADP(+) + a 3alpha-hydroxysteroid <-> a 3-oxosteroid + NADPH  (cytosol)

15269. MNXR111568_c
   3 H(+) + NADH + (S)-2-formylglutarate <-> (S)-2-hydroxymethylglutaric acid + NAD(+)  (cytosol)

15270. MNXR111569_c
   2 H(+) + 2-methyleneglutarate + H2O <-> (S)-2-hydroxymethylglutaric acid  (cytosol)

15271. MNXR111600_c
   2 H(+) + 2 NADH + 2,4,6-trinitrotoluene <-> 4-hydroxylamino-2,6-dinitrotoluene + 2 NAD(+) + H2O  (cytosol)

15272. MNXR111603_c
   2 2,2',6,6'-Tetranitro-4,4'-azoxytoluene + 4 H2O <-> 4 4-hydroxylamino-2,6-dinitrotoluene + O2  (cytosol)

15273. MNXR122968_c
   H(+) + 4-nitroso-2,6-dinitrotoluene + NADPH <-> 4-hydroxylamino-2,6-dinitrotoluene + NADP(+)  (cytosol)

15274. MNXR122971_c
   4-hydroxylamino-2,6-dinitrotoluene + a reduced unknown two electron carrier <-> 4-amino-2,6-dinitrotoluene + Acceptor + H2O  (cytosol)

15275. MNXR177571_c
   4-hydroxylamino-2,6-dinitrotoluene <-> 4-amino-2,6-dinitrotoluene + H2O  (cytosol)

15276. MNXR109099_c
   Reduced acceptor + 7alpha-hydroxyandrost-4-ene-3,17-dione <-> 7alpha -hydroxytestosterone + Acceptor  (cytosol)

15277. MNXR147680_c
   testosterone + [Reduced NADPH---hemoprotein reductase] + O2 <-> [Oxidized NADPH---hemoprotein reductase] + 7alpha -hydroxytestosterone + H2O  (cytosol)

15278. MNXR147956_c
   formononetin + [Reduced NADPH---hemoprotein reductase] + O2 <-> calycosin + [Oxidized NADPH---hemoprotein reductase] + H2O  (cytosol)

15279. MNXR111337_c
   calycosin <-> rotenone  (cytosol)

15280. MNXR116783_c
   12a-hydroxyrotenone <-> rotenone  (cytosol)

15281. MNXR122614_c
   a reduced unknown two electron carrier + rotenone <-> (6aS,12aS)-9-hydroxy-2,3-dimethoxy-8-(3-methylbut-2-enyl)-6a,12a-dihydro-6H-[1]benzopyrano[3,4-b][1]benzopyran-12-one + Acceptor  (cytosol)

15282. MNXR116781_c
   Deguelin + a reduced unknown two electron carrier <-> (6aS,12aS)-9-hydroxy-2,3-dimethoxy-8-(3-methylbut-2-enyl)-6a,12a-dihydro-6H-[1]benzopyrano[3,4-b][1]benzopyran-12-one + Acceptor  (cytosol)

15283. MNXR122611_c
   (6aS,12aS)-9-hydroxy-2,3-dimethoxy-8-(3-methylbut-2-enyl)-6a,12a-dihydro-6H-[1]benzopyrano[3,4-b][1]benzopyran-12-one <-> 9-demethylmunduserone  (cytosol)

15284. MNXR111329_c
   7-hydroxy-2',4',5'-trimethoxyisoflavone <-> 9-demethylmunduserone  (cytosol)

15285. MNXR122612_c
   4'-hydroxy-rot-2'-enonate <-> (6aS,12aS)-9-hydroxy-2,3-dimethoxy-8-(3-methylbut-2-enyl)-6a,12a-dihydro-6H-[1]benzopyrano[3,4-b][1]benzopyran-12-one  (cytosol)

15286. MNXR122613_c
   5'-hydroxy-rot-2'-enonate <-> (6aS,12aS)-9-hydroxy-2,3-dimethoxy-8-(3-methylbut-2-enyl)-6a,12a-dihydro-6H-[1]benzopyrano[3,4-b][1]benzopyran-12-one  (cytosol)

15287. MNXR175964_c
   Deguelin <-> (6aS,12aS)-9-hydroxy-2,3-dimethoxy-8-(3-methylbut-2-enyl)-6a,12a-dihydro-6H-[1]benzopyrano[3,4-b][1]benzopyran-12-one  (cytosol)

15288. MNXR177386_c
   (6aS,12aS)-9-hydroxy-2,3-dimethoxy-8-(3-methylbut-2-enyl)-6a,12a-dihydro-6H-[1]benzopyrano[3,4-b][1]benzopyran-12-one <-> rotenone  (cytosol)

15289. MNXR122615_c
   a reduced unknown two electron carrier + rotenone + O2 <-> amorphigenin + Acceptor + H2O  (cytosol)

15290. MNXR122616_c
   4'-hydroxy-rot-2'-enonate + Acceptor <-> a reduced unknown two electron carrier + amorphigenin  (cytosol)

15291. MNXR115674_c
   adenosine 5'-phosphosulfate + a reduced unknown two electron carrier <-> sulfite + AMP + Acceptor  (cytosol)

15292. MNXR114280_c
   H(+) + propanoyl-CoA + sulfite <-> 3-sulfinopropanoyl-CoA + H2O  (cytosol)

15293. MNXR116186_c
   3 sulfur + 3 H2O <-> 4 H(+) + 2 hydrogen sulfide + sulfite  (cytosol)

15294. MNXR115955_c
   sulfur + H2 <-> H(+) + hydrogen sulfide  (cytosol)

15295. MNXR116197_c
   hydrogen sulfide + a reduced unknown two electron carrier + 7-oxoheptanoic acid <-> 7-Mercaptoheptanoic acid + Acceptor + H2O  (cytosol)

15296. MNXR113739_c
   7-oxoheptanoic acid <-> 7-Mercaptoheptanoic acid  (cytosol)

15297. MNXR175691_c
   hydrogen sulfide + 7-oxoheptanoic acid <-> 7-Mercaptoheptanoic acid + H2O  (cytosol)

15298. MNXR95110_c
   H(+) + NADH + 7-oxoheptanoic acid + L-cysteine <-> 7-Mercaptoheptanoic acid + L-serine + NAD(+)  (cytosol)

15299. MNXR95111_c
   L-threonine + ATP + 7-Mercaptoheptanoic acid <-> H(+) + 7-Mercaptoheptanoylthreonine + ADP + phosphate  (cytosol)

15300. MNXR96824_c
   2 H(+) + ADP + coenzyme B <-> ATP + 7-Mercaptoheptanoylthreonine  (cytosol)

15301. MNXR114290_c
   H(+) + NADH + 2-aminomalonate semialdehyde <-> L-serine + NAD(+)  (cytosol)

15302. MNXR114291_c
   NADH + CO2 + aminoacetaldehyde <-> L-serine + NAD(+)  (cytosol)

15303. MNXR117043_c
   citrate + ATP + L-serine <-> diphosphate + O-citryl-L-serine + AMP  (cytosol)

15304. MNXR117044_c
   H(+) + O-citryl-L-serine <-> CO2 + O-citryl-ethanolamine  (cytosol)

15305. MNXR117045_c
   citrate + ethanolamine + ATP <-> diphosphate + AMP + O-citryl-ethanolamine  (cytosol)

15306. MNXR117046_c
   H(+) + diphosphate + AMP + diaminobutyryl-citryl-ethanolamine <-> ATP + L-2,4-diaminobutanoate + O-citryl-ethanolamine  (cytosol)

15307. MNXR119235_c
   L-leucine + 3 L-threonine + 6-methyloctanoyl-CoA + 10 ATP + 6 L-2,4-diaminobutanoate <-> 11 H(+) + 10 diphosphate + polymyxin A + CoA + 10 AMP  (cytosol)

15308. MNXR134180_c
   2-Oxo-4-aminobutyrate + NH4(+) + H2O2 <-> O2 + L-2,4-diaminobutanoate + H2O  (cytosol)

15309. MNXR134401_c
   3-cyano-L-alanine <-> L-2,4-diaminobutanoate  (cytosol)

15310. MNXR143801_c
   tetradecanoyl-CoA + L-lysine + 2 N5-formyl-N5-hydroxy-L-ornithine + 2 L-threonine + 11 ATP + 2 L-serine + L-arginine + L-glutamate + L-tyrosine + L-2,4-diaminobutanoate <-> 13 H(+) + 11 diphosphate + myristoylated ferribactin + CoA + 11 AMP + H2O  (cytosol)

15311. MNXR192824_c
   myristoylated ferribactin + H2O <-> tetradecanoate + ferribactin  (cytosol)

15312. MNXR101184_c
   H(+) + glycerophosphatidylethanolamine + tetradecanoate <-> PE(0:0/14:0) + H2O  (cytosol)

15313. MNXR101170_c
   glycerophosphatidylethanolamine + Acyl phosphatidylglycerol (n-C14:0) <-> PE(0:0/14:0) + Phosphatidylglycerol (ditetradecanoyl, n-C14:0)  (cytosol)

15314. MNXR94758_c
   diphosphate + AMP + Phosphatidylethanolamine (ditetradecanoyl, n-C14:0) <-> ATP + tetradecanoate + PE(0:0/14:0)  (cytosol)

15315. MNXR101191_c
   H(+) + sn-glycero-3-phospho-(1'-rac-glycerol) + tetradecanoate <-> 2-tetradecanoyl-sn-glycero-3-phospho-(1'-sn-glycerol) + H2O  (cytosol)

15316. MNXR101177_c
   sn-glycero-3-phospho-(1'-rac-glycerol) + Acyl phosphatidylglycerol (n-C14:0) <-> 2-tetradecanoyl-sn-glycero-3-phospho-(1'-sn-glycerol) + Phosphatidylglycerol (ditetradecanoyl, n-C14:0)  (cytosol)

15317. MNXR102982_c
   H(+) + tetradecanoate + 2-tetradecanoyl-sn-glycero-3-phospho-(1'-sn-glycerol) <-> Phosphatidylglycerol (ditetradecanoyl, n-C14:0) + H2O  (cytosol)

15318. MNXR102561_c
   H(+) + Phosphatidylglycerol (ditetradecanoyl, n-C14:0) + phosphate <-> Phosphatidylglycerophosphate (ditetradecanoyl, n-C14:0) + H2O  (cytosol)

15319. MNXR135934_c
   Phosphatidylglycerol ditetradecanoyl + phosphate <-> Phosphatidylglycerophosphate (ditetradecanoyl, n-C14:0) + H2O  (cytosol)

15320. MNXR135938_c
   CMP + Phosphatidylglycerophosphate (ditetradecanoyl, n-C14:0) <-> sn-glycerol 3-phosphate + CDP-1,2-ditetradecanoylglycerol  (cytosol)

15321. MNXR118275_c
   hexadecanedioyl-CoA + sn-glycerol 3-phosphate <-> sn-2-C16:0-DCA-LPA + CoA  (cytosol)

15322. MNXR118313_c
   2-omega-hydroxy-C22:0-LPA + CoA <-> 22-hydroxy-docosanoyl-CoA + sn-glycerol 3-phosphate  (cytosol)

15323. MNXR187197_c
   22-hydroxy-docosanoyl-CoA + Flavin + H2O <-> docosanoyl-CoA + Reduced flavin + O2  (cytosol)

15324. MNXR129948_c
   sphing-4-enine + docosanoyl-CoA <-> N-Behenoyl-D-sphingosine + CoA  (cytosol)

15325. MNXR146264_c
   H(+) + NADPH + Trans-docos-2-enoyl-CoA <-> NADP(+) + docosanoyl-CoA  (cytosol)

15326. MNXR114323_c
   5,6,7,8-tetrahydromonapterin + NADP(+) <-> H(+) + NADPH + 7,8-dihydromonapterin  (cytosol)

15327. MNXR123283_c
   2 H(+) + 3 phosphate + 7,8-dihydromonapterin <-> 7,8-dihydromonapterin 3'-triphosphate + 3 H2O  (cytosol)

15328. MNXR152128_c
   7,8-dihydroneopterin 3'-triphosphate <-> 7,8-dihydromonapterin 3'-triphosphate  (cytosol)

15329. MNXR128311_c
   7,8-dihydroneopterin <-> 7,8-dihydromonapterin  (cytosol)

15330. MNXR97415_c
   6-hydroxymethyl-7,8-dihydropterin + glycolaldehyde <-> 7,8-dihydromonapterin  (cytosol)

15331. MNXR114335_c
   H(+) + 5-guanidino-2-oxopentanoate + NH4(+) + NADPH <-> NADP(+) + L-arginine + H2O  (cytosol)

15332. MNXR114354_c
   dTDP-4-oxo-2,6-dideoxy-D-allose + NADP(+) <-> 3 H(+) + dTDP-3,4-didehydro-2,6-dideoxy-alpha-D-glucose + NADPH  (cytosol)

15333. MNXR112418_c
   dTDP-3-oxo-2,6-dideoxy-D-glucose <-> dTDP-3,4-didehydro-2,6-dideoxy-alpha-D-glucose  (cytosol)

15334. MNXR128737_c
   dTDP-2,6-dideoxy-D-glycero-hex-2-enos-4-ulose <-> dTDP-3,4-didehydro-2,6-dideoxy-alpha-D-glucose  (cytosol)

15335. MNXR134574_c
   dTDP-4-dehydro-2,6-dideoxy-alpha-D-glucose <-> dTDP-3,4-didehydro-2,6-dideoxy-alpha-D-glucose  (cytosol)

15336. MNXR149240_c
   dTDP-4-dehydro-6-deoxy-alpha-D-glucose <-> dTDP-3,4-didehydro-2,6-dideoxy-alpha-D-glucose + H2O  (cytosol)

15337. MNXR114364_c
   demethylphylloquinol + NADP(+) <-> H(+) + demethylphylloquinone + NADPH  (cytosol)

15338. MNXR121957_c
   diphosphate + CO2 + demethylphylloquinone <-> H(+) + 1,4-dioxo-2-naphthoate + phytyl diphosphate  (cytosol)

15339. MNXR163736_c
   1,4-dioxo-2-naphthoate <-> 1,4-dihydroxy-2-naphthoate  (cytosol)

15340. MNXR122703_c
   diphosphate + CO2 + 2-demethylmenaquinol-9 <-> H(+) + 1,4-dihydroxy-2-naphthoate + all-trans-nonaprenyl diphosphate  (cytosol)

15341. MNXR122711_c
   diphosphate + CO2 + 2-demethylmenaquinol-6 <-> H(+) + 1,4-dihydroxy-2-naphthoate + all-trans-hexaprenyl diphosphate  (cytosol)

15342. MNXR122774_c
   diphosphate + CO2 + 2-demethylmenaquinol-10 <-> H(+) + 1,4-dihydroxy-2-naphthoate + all-trans-decaprenyl diphosphate  (cytosol)

15343. MNXR122775_c
   H(+) + all-trans-undecaprenyl diphosphate + 1,4-dihydroxy-2-naphthoate <-> diphosphate + CO2 + 2-demethylmenaquinol-11  (cytosol)

15344. MNXR116755_c
   2-demethylmenaquinone-11 + a reduced unknown two electron carrier <-> 2-demethylmenaquinol-11 + Acceptor  (cytosol)

15345. MNXR182044_c
   H(+) + 2-demethylmenaquinone-11 + NADPH <-> NADP(+) + 2-demethylmenaquinol-11  (cytosol)

15346. MNXR114408_c
   aminopyrrolnitrin + 2 O2 + 2 NADPH <-> pyrrolnitrin + 2 NADP(+) + 2 H2O  (cytosol)

15347. MNXR168810_c
   H(+) + aminopyrrolnitrin + 2 O2 + NADPH <-> pyrrolnitrin + NADP(+) + 2 H2O  (cytosol)

15348. MNXR176167_c
   aminopyrrolnitrin + O2 <-> pyrrolnitrin  (cytosol)

15349. MNXR114432_c
   H(+) + O2 + NADPH + protodeoxyviolaceinate <-> NADP(+) + deoxyviolaceinate + H2O  (cytosol)

15350. MNXR114434_c
   H(+) + O2 + NADPH + protodeoxyviolaceinate <-> NADP(+) + protoviolaceinate + H2O  (cytosol)

15351. MNXR114435_c
   H(+) + O2 + NADPH + protoviolaceinate <-> NADP(+) + violaceinate + H2O  (cytosol)

15352. MNXR114445_c
   isolithocholate + NADP(+) <-> H(+) + 3-oxo-5beta-cholan-24-oate + NADPH  (cytosol)

15353. MNXR148570_c
   H(+) + NADH + 3-oxo-5beta-cholan-24-oate <-> lithocholate + NAD(+)  (cytosol)

15354. MNXR114832_c
   choloyl-CoA + lithocholate <-> lithocholoyl-CoA + cholate  (cytosol)

15355. MNXR120893_c
   H(+) + NADH + 3-oxocholan-24-oyl-CoA <-> lithocholoyl-CoA + NAD(+)  (cytosol)

15356. MNXR130786_c
   H(+) + CoA + glycolithocholate <-> glycine + lithocholoyl-CoA  (cytosol)

15357. MNXR119939_c
   gamma-L-glutamyl-(S)-methyl-L-cysteine + glycine <-> S-methyl glutathione + H2O  (cytosol)

15358. MNXR119940_c
   glutathione + an alkane <-> S-methyl glutathione + a demethylated methyl donor  (cytosol)

15359. MNXR131907_c
   Unknown + chloride <-> 1-chloro-2,4-dinitrobenzene + S-methyl glutathione  (cytosol)

15360. MNXR115954_c
   H(+) + 2,4-dinitrophenyl-S-glutathione + chloride <-> 1-chloro-2,4-dinitrobenzene + glutathione  (cytosol)

15361. MNXR172204_c
   Bis-(2,4-dinitrobenzyl)trypanothione + 2 chloride <-> 2 1-chloro-2,4-dinitrobenzene + trypanothione  (cytosol)

15362. MNXR172205_c
   S-(2,4-Dinitrobenzyl)glutathionylspermidine + chloride <-> 1-chloro-2,4-dinitrobenzene + glutathionylspermidine  (cytosol)

15363. MNXR172206_c
   S-(2,4-Dinitrobenzyl)glutathione monoethyl ester + chloride <-> 1-chloro-2,4-dinitrobenzene + Glutathione monoethyl ester  (cytosol)

15364. MNXR172578_c
   NADH + 1-chloro-2,4-dinitrobenzene <-> Reduced 2,4,6-trinitrotoluene + NAD(+)  (cytosol)

15365. MNXR133215_c
   2,4,6-trinitrotoluene + NADPH <-> Reduced 2,4,6-trinitrotoluene + NADP(+)  (cytosol)

15366. MNXR172577_c
   NADH + 2,4,6-trinitrotoluene <-> Reduced 2,4,6-trinitrotoluene + NAD(+)  (cytosol)

15367. MNXR111623_c
   2 H(+) + 2 NADH + 2,4,6-trinitrotoluene <-> 2-hydroxylamino-4,6-dinitrotoluene + 2 NAD(+) + H2O  (cytosol)

15368. MNXR111620_c
   2 4,4',6,6'-Tetranitro-2,2'-azoxytoluene + 4 H2O <-> 4 2-hydroxylamino-4,6-dinitrotoluene + O2  (cytosol)

15369. MNXR111624_c
   H(+) + NADH + 2-hydroxylamino-4,6-dinitrotoluene <-> 2-amino-4,6-dinitrotoluene + NAD(+) + H2O  (cytosol)

15370. MNXR111626_c
   3 H(+) + 3 NADH + 2-amino-4,6-dinitrotoluene <-> 2,4-diamino-6-nitrotoluene + 3 NAD(+) + 2 H2O  (cytosol)

15371. MNXR111616_c
   2,4-diamino-6-nitrotoluene <-> 2,4-diamino-6-hydroxylaminotoluene  (cytosol)

15372. MNXR111617_c
   2,4,6-triaminotoluene <-> 2,4-diamino-6-hydroxylaminotoluene  (cytosol)

15373. MNXR111618_c
   4-acetamido-2-amino-6-nitrotoluene + CoA <-> acetyl-CoA + 2,4-diamino-6-nitrotoluene  (cytosol)

15374. MNXR109642_c
   4 H(+) + acetyl-CoA + benzoyl-CoA <-> CoA + 3-oxo-3-phenylpropanoyl-CoA  (cytosol)

15375. MNXR116203_c
   3-hydroxy-3-phenylpropionyl-CoA + NAD(+) <-> H(+) + NADH + 3-oxo-3-phenylpropanoyl-CoA  (cytosol)

15376. MNXR121608_c
   3-hydroxy-3-phenylpropionyl-CoA + NADP(+) <-> H(+) + 3-oxo-3-phenylpropanoyl-CoA + NADPH  (cytosol)

15377. MNXR180009_c
   diphosphate + ADP + AMP + 3-oxo-3-phenylpropanoyl-CoA <-> ATP + 3-oxo-3-phenylpropanoate + CoA  (cytosol)

15378. MNXR109752_c
   acetyl-CoA + N(6),N(6),O-tridemethylpuromycin 5'-phosphate <-> N-Acetyl-N6,N6,O-tridemethylpuromycin-5'-phosphate + CoA  (cytosol)

15379. MNXR109827_c
   acetyl-CoA + vanillin <-> 3-hydroxy-3-(4-hydroxy-3-methoxyphenyl)propanoyl-CoA  (cytosol)

15380. MNXR109901_c
   acetyl-CoA + (-)-minovincinine <-> (-)-echitovenine + CoA  (cytosol)

15381. MNXR110131_c
   acetyl-CoA + 10-deacetylbaccatin III <-> baccatin III + CoA  (cytosol)

15382. MNXR111747_c
   baccatin III + (3R)-3-amino-3-phenylpropanoyl-CoA <-> N-debenzoyl-(3'-RS)-2'-deoxytaxol + CoA  (cytosol)

15383. MNXR136725_c
   baccatin III <-> N-debenzoyl-(3'-RS)-2'-deoxytaxol  (cytosol)

15384. MNXR139438_c
   taxol <-> baccatin III  (cytosol)

15385. MNXR110710_c
   acetyl-CoA + 25-O-deacetyl-27-O-demethylrifamycin SV <-> H(+) + CoA + 27-O-demethylrifamycin SV  (cytosol)

15386. MNXR134774_c
   25-O-deacetyl-27-O-demethylrifamycin SV <-> 27-O-demethylrifamycin SV  (cytosol)

15387. MNXR134775_c
   rifamycin SV <-> 27-O-demethylrifamycin SV  (cytosol)

15388. MNXR110936_c
   acetyl-CoA + 10-deacetyltaxuyunnanin C <-> taxuyunnanin C + CoA  (cytosol)

15389. MNXR111418_c
   4 H(+) + acetyl-CoA + (3S)-3-hydroxybutanoyl-CoA <-> CoA + 3-hydroxy-5-oxohexanoyl-CoA  (cytosol)

15390. MNXR111474_c
   4 H(+) + acetyl-CoA + OPC-6-CoA <-> CoA + 3-Oxo-OPC8-CoA  (cytosol)

15391. MNXR191302_c
   H(+) + NADH + 3-Oxo-OPC8-CoA <-> 3-Hydroxy-OPC8-CoA + NAD(+)  (cytosol)

15392. MNXR191300_c
   3-Hydroxy-OPC8-CoA <-> trans-2-Enoyl-OPC8-CoA + H2O  (cytosol)

15393. MNXR116470_c
   OPC8-CoA + O2 <-> trans-2-Enoyl-OPC8-CoA + H2O2  (cytosol)

15394. MNXR191301_c
   4 H(+) + 3-oxo-2-(cis-2'-pentenyl)-cyclopentane-1-(3R-hydroxyoctanoyl)-CoA <-> trans-2-Enoyl-OPC8-CoA + H2O  (cytosol)

15395. MNXR192230_c
   2 H(+) + FADH2 + trans-2-Enoyl-OPC8-CoA <-> FAD + OPC8-CoA  (cytosol)

15396. MNXR111470_c
   diphosphate + AMP + OPC8-CoA <-> 3 H(+) + ATP + CoA + (1S,2S)-3-oxo-2-(2'Z-pentenyl)-cyclopentaneoctanoic acid  (cytosol)

15397. MNXR176956_c
   4 H(+) + 3 acetate + (+)-7-isojasmonate <-> (1S,2S)-3-oxo-2-(2'Z-pentenyl)-cyclopentaneoctanoic acid + 3 O2  (cytosol)

15398. MNXR179985_c
   ADP + (10Z,15Z)-12-oxophytodienoate + NADPH <-> NADP(+) + (1S,2S)-3-oxo-2-(2'Z-pentenyl)-cyclopentaneoctanoic acid  (cytosol)

15399. MNXR114451_c
   2'-N-hydroxyrifampicin + NADP(+) + H2O <-> O2 + NADPH + rifampicin  (cytosol)

15400. MNXR114450_c
   NADH + O2 + rifampicin <-> 2'-N-hydroxyrifampicin + NAD(+) + H2O  (cytosol)

15401. MNXR111665_c
   2 H(+) + NADH + geranate <-> (2E)-geranial + NAD(+) + H2O  (cytosol)

15402. MNXR111678_c
   (2E)-geranial <-> neral  (cytosol)

15403. MNXR111939_c
   (2E)-geranyl diphosphate <-> neral  (cytosol)

15404. MNXR117263_c
   H(+) + NADH + neral <-> nerol + NAD(+)  (cytosol)

15405. MNXR150244_c
   (2E)-geranyl diphosphate <-> nerol  (cytosol)

15406. MNXR181230_c
   H(+) + NADPH + Phellandral <-> NADP(+) + nerol  (cytosol)

15407. MNXR114456_c
   H(+) + asperlicin C + O2 + NADPH <-> NADP(+) + asperlicin E + H2O  (cytosol)

15408. MNXR114493_c
   4-Hydroxy-3-methylbenzaldehyde + NADP(+) + H2O <-> H(+) + 4-hydroxy-3-methylbenzoic acid + NADPH  (cytosol)

15409. MNXR114494_c
   4-hydroxy-3-methylbenzoic acid <-> 4-Hydroxyisophthalate  (cytosol)

15410. MNXR114495_c
   NADH + 4-Hydroxyisophthalate + O2 <-> 3,4-dihydroxybenzoate + CO2 + NAD(+) + H2O  (cytosol)

15411. MNXR107101_c
   3,4-dihydroxybenzoate + CO2 <-> H(+) + 3,4-dihydroxyphthalate  (cytosol)

15412. MNXR112665_c
   3 H(+) + NADH + 3,4-dihydroxyphthalate <-> Phthalate 3,4-cis-dihydrodiol + NAD(+)  (cytosol)

15413. MNXR112664_c
   3 H(+) + NADH + phthalate + O2 <-> Phthalate 3,4-cis-dihydrodiol + NAD(+)  (cytosol)

15414. MNXR111673_c
   H(+) + NADH + 5-Methyl-3-oxo-4-hexenoyl-CoA <-> 3-Hydroxy-5-methylhex-4-enoyl-CoA + NAD(+)  (cytosol)

15415. MNXR111672_c
   (2E)-5-Methylhexa-2,4-dienoyl-CoA + H2O <-> 3-Hydroxy-5-methylhex-4-enoyl-CoA  (cytosol)

15416. MNXR117225_c
   a reduced unknown two electron carrier + 5-Methyl-3-oxo-4-hexenoyl-CoA <-> 3-Hydroxy-5-methylhex-4-enoyl-CoA + Acceptor  (cytosol)

15417. MNXR109116_c
   Reduced acceptor + all-trans-zeta-carotene <-> all-trans-phytofluene + Acceptor  (cytosol)

15418. MNXR122113_c
   a reduced unknown two electron carrier + all-trans-zeta-carotene <-> all-trans-phytofluene + Acceptor  (cytosol)

15419. MNXR134474_c
   all-trans-zeta-carotene <-> all-trans-phytofluene  (cytosol)

15420. MNXR135353_c
   H2 + all-trans-phytofluene <-> all-trans-phytoene  (cytosol)

15421. MNXR135645_c
   (2E,6E,10E)-geranylgeranyl diphosphate <-> all-trans-phytoene  (cytosol)

15422. MNXR146167_c
   2 diphosphate + all-trans-phytoene <-> 2 (2E,6E,10E)-geranylgeranyl diphosphate  (cytosol)

15423. MNXR136365_c
   diphosphate + (S)-3-O-geranylgeranylglyceryl phosphate <-> sn-glycerol 3-phosphate + (2E,6E,10E)-geranylgeranyl diphosphate  (cytosol)

15424. MNXR118314_c
   hexadecanedioyl-CoA + sn-glycerol 3-phosphate <-> 1-C16:0-alpha,omega-dicarboxyl-2-lysophosphatidate + CoA  (cytosol)

15425. MNXR119581_c
   an electron-transfer quinol + dihydroxyacetone phosphate <-> an electron-transfer quinone + sn-glycerol 3-phosphate  (cytosol)

15426. MNXR116880_c
   7,7',9,9'-tetra-cis-lycopene + an electron-transfer quinol <-> an electron-transfer quinone + 7,9,9'-tri-cis-neurosporene  (cytosol)

15427. MNXR117420_c
   an electron-transfer quinol + O2 + methane <-> an electron-transfer quinone + methanol + H2O  (cytosol)

15428. MNXR117435_c
   7,7',9,9'-tetra-cis-lycopene + 2 an electron-transfer quinol <-> 9,9'-di-cis-zeta-carotene + 2 an electron-transfer quinone  (cytosol)

15429. MNXR135576_c
   7,7',9,9'-tetra-cis-lycopene + 2 H2 <-> 9,9'-di-cis-zeta-carotene  (cytosol)

15430. MNXR166684_c
   7,7',9,9'-tetra-cis-lycopene + 2 a quinol <-> 9,9'-di-cis-zeta-carotene + 2 a quinone  (cytosol)

15431. MNXR166685_c
   9,9'-di-cis-zeta-carotene + a quinone <-> a quinol + 7,9,9'-tri-cis-neurosporene  (cytosol)

15432. MNXR165454_c
   a quinol + a 2-oxocarboxylate <-> a (2R)-2-hydroxycarboxylate + a quinone  (cytosol)

15433. MNXR119020_c
   an electron-transfer quinol + oxalo group <-> an electron-transfer quinone + a (2R)-2-hydroxycarboxylate  (cytosol)

15434. MNXR119011_c
   (S)-1-pyrroline-5-carboxylate + an electron-transfer quinol <-> L-proline + an electron-transfer quinone  (cytosol)

15435. MNXR115443_c
   a proteinogenic amino acid + L-proline <-> Dipeptide (Xaa-Pro) + H2O  (cytosol)

15436. MNXR186295_c
   N-Terminal amino acid + Dipeptide (Xaa-Pro) <-> Xaa-Pro-Dipeptidyl-Peptidase-Substrates + H2O  (cytosol)

15437. MNXR116156_c
   L-proline + ATP + a tRNAPro <-> diphosphate + an L-prolyl-[tRNAPro] + AMP  (cytosol)

15438. MNXR175664_c
   L-proline + ATP + PRO-tRNAs <-> diphosphate + an L-prolyl-[tRNAPro] + AMP  (cytosol)

15439. MNXR116232_c
   L-proline + H2O2 + formaldehyde <-> N-methyl-L-proline + O2 + H2O  (cytosol)

15440. MNXR175710_c
   N-methyl-L-proline + Methylated-methyl-acceptors <-> L-proline betaine + a demethylated methyl donor  (cytosol)

15441. MNXR119729_c
   D-proline betaine <-> L-proline betaine  (cytosol)

15442. MNXR192843_c
   a [Co(I) proline betaine-specific corrinoid protein] + L-proline betaine <-> a [methyl-Co(III) proline betaine-specific corrinoid protein] + N-methyl-L-proline  (cytosol)

15443. MNXR192844_c
   a 5-methyltetrahydrofolate + a [Co(I) proline betaine-specific corrinoid protein] <-> a [methyl-Co(III) proline betaine-specific corrinoid protein] + a tetrahydrofolate  (cytosol)

15444. MNXR121607_c
   a 5-methyltetrahydrofolate + 3,4-dihydroxybenzoate <-> a tetrahydrofolate + 4-hydroxy-3-methoxybenzoate  (cytosol)

15445. MNXR122959_c
   3-sulfanylpropanoate + a 5-methyltetrahydrofolate <-> a tetrahydrofolate + 3-(methylsulfanyl)propanoate  (cytosol)

15446. MNXR164458_c
   dTDP-4-formamido-4,6-dideoxy-alpha-D-glucose + a tetrahydrofolate <-> dTDP-4-amino-4,6-dideoxy-alpha-D-glucose + an N10-formyltetrahydrofolate  (cytosol)

15447. MNXR113540_c
   acetyl-CoA + dTDP-4-amino-4,6-dideoxy-alpha-D-glucose <-> H(+) + dTDP-4-acetamido-4,6-dideoxy-alpha-D-glucose + CoA  (cytosol)

15448. MNXR147813_c
   acetyl-CoA + dTDP-4-dehydro-6-deoxy-alpha-D-glucose + L-glutamate <-> H(+) + dTDP-4-acetamido-4,6-dideoxy-alpha-D-glucose + 2-oxoglutarate + CoA  (cytosol)

15449. MNXR193657_c
   dTDP-4-acetamido-4,6-dideoxy-alpha-D-glucose + alpha-D-Man-(1->4)-beta-D-Gal-(1->3)-alpha-D-GlcNAc-PP-Und <-> H(+) + beta-D-Qui4NAc-(1->2)-alpha-D-Man-(1->4)-beta-D-Gal-(1->3)-alpha-D-GlcNAc-PP-Und + dTDP  (cytosol)

15450. MNXR193658_c
   dTDP-beta-L-rhamnose + beta-D-Qui4NAc-(1->2)-alpha-D-Man-(1->4)-beta-D-Gal-(1->3)-alpha-D-GlcNAc-PP-Und <-> H(+) + beta-D-Qui4NAc-(1->2)-[alpha-L-Rha-(1->3)]-alpha-D-Man-(1->4)-beta-D-Gal-(1->3)-alpha-D-GlcNAc-PP-Und + dTDP  (cytosol)

15451. MNXR114422_c
   3 H(+) + Holyrine A + dTDP <-> K-252c + dTDP-L-ristosamine  (cytosol)

15452. MNXR116587_c
   dTDP-beta-L-rhamnose + K-252c <-> H(+) + dTDP + K252d  (cytosol)

15453. MNXR114715_c
   3 H(+) + dTDP + 4-Deoxy-4-thio-alpha-D-digitoxosyl-calicheamicin T0 <-> Calicheamicin T0 + dTDP-4-deoxy-4-thio-alpha-D-digitoxose  (cytosol)

15454. MNXR114765_c
   dTDP-4-oxo-2,6-dideoxy-D-allose <-> dTDP-4-deoxy-4-thio-alpha-D-digitoxose  (cytosol)

15455. MNXR114717_c
   3 H(+) + dTDP + Calicheamicin alpha1(I) <-> Calicheamicin PsAg + dTDP-4-ethylamino-3-O-methyl-2,4-dideoxy-L-threo-pentopyranose  (cytosol)

15456. MNXR114716_c
   Calicheamicin PsAg + Acyl-carrier protein <-> 4-Deoxy-4-thio-alpha-D-digitoxosyl-calicheamicin T0 + 5-Iodo-2,3-dimethoxyorsellinate-[acp]  (cytosol)

15457. MNXR114720_c
   3 H(+) + dTDP + Calicheamicin alpha3(I) <-> Calicheamicin PsAg + dTDP-3-O-methyl-beta-L-rhamnose  (cytosol)

15458. MNXR114719_c
   3 H(+) + dTDP + Calicheamicin gamma(1)I <-> dTDP-3-O-methyl-beta-L-rhamnose + Calicheamicin alpha1(I)  (cytosol)

15459. MNXR114718_c
   3 H(+) + dTDP + Calicheamicin gamma(1)I <-> Calicheamicin alpha3(I) + dTDP-4-ethylamino-3-O-methyl-2,4-dideoxy-L-threo-pentopyranose  (cytosol)

15460. MNXR116588_c
   dTDP + 2-deoxy-5-keto-dihydrostreptosyl-K252c <-> dTDP-2-deoxy-5-keto-dihydrostreptose + K-252c  (cytosol)

15461. MNXR139848_c
   4 H(+) + 2 NADH + chromopyrrolate + 2 O2 <-> 2 CO2 + K-252c + 2 NAD(+) + 3 H2O  (cytosol)

15462. MNXR175865_c
   3 NADH + chromopyrrolate + 2 O2 <-> 2 CO2 + K-252c + 3 NAD(+) + 3 H2O  (cytosol)

15463. MNXR111679_c
   H(+) + NADH + 2-fluorobenzoic acid + O2 <-> 2-Fluorocyclohexadiene-cis,cis-1,2-diol-1-carboxylate + NAD(+)  (cytosol)

15464. MNXR179879_c
   6 2-Fluorocyclohexadiene-cis,cis-1,2-diol-1-carboxylate <-> 7 catechol  (cytosol)

15465. MNXR116375_c
   fluoride + CO2 + catechol + NAD(+) <-> NADH + 2-fluorobenzoic acid + O2  (cytosol)

15466. MNXR111680_c
   H(+) + NADH + 2-fluorobenzoic acid + O2 <-> 6-Fluorocyclohexadiene-cis,cis-1,2-diol-1-carboxylate + NAD(+)  (cytosol)

15467. MNXR111702_c
   3-fluorocatechol <-> 6-Fluorocyclohexadiene-cis,cis-1,2-diol-1-carboxylate  (cytosol)

15468. MNXR180033_c
   ADP + 3-fluorocatechol <-> 6-Fluorocyclohexadiene-cis,cis-1,2-diol-1-carboxylate  (cytosol)

15469. MNXR111682_c
   H(+) + NADH + O2 + monofluorobenzene <-> 4-Fluorocyclohexadiene-cis,cis-1,2-diol + NAD(+)  (cytosol)

15470. MNXR111684_c
   H(+) + NADH + 4-Fluorocatechol <-> 4-Fluorocyclohexadiene-cis,cis-1,2-diol + NAD(+)  (cytosol)

15471. MNXR111687_c
   H(+) + NADH + 3-fluorobenzoic acid + O2 <-> 3-Fluorocyclohexadiene-cis,cis-1,2-diol-1-carboxylate + NAD(+)  (cytosol)

15472. MNXR111690_c
   H(+) + NADH + CO2 + 3-fluorocatechol <-> 3-Fluorocyclohexadiene-cis,cis-1,2-diol-1-carboxylate + NAD(+)  (cytosol)

15473. MNXR111688_c
   H(+) + NADH + 3-fluorobenzoic acid + O2 <-> 5-Fluorocyclohexadiene-cis,cis-1,2-diol-1-carboxylate + NAD(+)  (cytosol)

15474. MNXR111691_c
   H(+) + NADH + CO2 + 4-Fluorocatechol <-> 5-Fluorocyclohexadiene-cis,cis-1,2-diol-1-carboxylate + NAD(+)  (cytosol)

15475. MNXR111718_c
   3-Epiecdysone + NAD(+) <-> H(+) + NADH + 3-dehydroecdysone  (cytosol)

15476. MNXR107471_c
   3-dehydroecdysone + H2O2 <-> ecdysone + O2  (cytosol)

15477. MNXR111719_c
   H(+) + NADH + 3-dehydroecdysone <-> ecdysone + NAD(+)  (cytosol)

15478. MNXR111720_c
   ecdysone <-> 26-Hydroxyecdysone  (cytosol)

15479. MNXR118850_c
   2 an oxidized adrenodoxin + ecdysone + H2O <-> O2 + 2-deoxyecdysone + 2 a reduced adrenodoxin  (cytosol)

15480. MNXR132987_c
   2-deoxyecdysone 22-phosphate + H2O <-> 2-deoxyecdysone + phosphate  (cytosol)

15481. MNXR108292_c
   an oxidized adrenodoxin + calcitriol + H2O <-> calcidiol + O2 + 2 a reduced adrenodoxin  (cytosol)

15482. MNXR131048_c
   secalciferol + NADP(+) + H2O <-> H(+) + calcidiol + O2 + NADPH  (cytosol)

15483. MNXR148264_c
   H(+) + calciol + O2 + NADPH <-> NADP(+) + calcidiol + H2O  (cytosol)

15484. MNXR114496_c
   3,4-dihydroxybenzoate + CO2 + NADP(+) + H2O <-> 4-Hydroxyisophthalate + O2 + NADPH  (cytosol)

15485. MNXR120547_c
   NADH + 4-Hydroxyisophthalate <-> 3-formyl-4-hydroxybenzoate + NAD(+) + H2O  (cytosol)

15486. MNXR120546_c
   3-formyl-4-hydroxybenzoate + a reduced unknown two electron carrier <-> 4-hydroxy-3-(hydroxymethyl)-benzoate + Acceptor  (cytosol)

15487. MNXR120545_c
   4-hydroxy-3-(hydroxymethyl)-benzoate + NADP(+) + H2O <-> 4-hydroxy-3-methylbenzoic acid + O2 + NADPH  (cytosol)

15488. MNXR132749_c
   diphosphate + Novobiocic acid analog + AMP <-> ATP + 4-hydroxy-3-methylbenzoic acid + 3-amino-4,7-dihydroxy-8-methylcoumarin  (cytosol)

15489. MNXR132747_c
   3-dimethylallyl-4-hydroxybenzoate + ATP + 3-amino-4,7-dihydroxy-8-methylcoumarin <-> H(+) + diphosphate + AMP + novobiocic acid  (cytosol)

15490. MNXR149678_c
   H(+) + dTDP + desmethyldescarbamoylnovobiocin <-> dTDP-4-O-demethyl-beta-L-noviose + novobiocic acid  (cytosol)

15491. MNXR113798_c
   NADH + dTDP-4-oxo-5-C-methyl-L-rhamnose <-> H(+) + dTDP-4-O-demethyl-beta-L-noviose + NAD(+)  (cytosol)

15492. MNXR132780_c
   dTDP + Desmethyl descarbamoyl novobiocin analog <-> Novobiocic acid analog + dTDP-4-O-demethyl-beta-L-noviose  (cytosol)

15493. MNXR149680_c
   H(+) + dTDP + Novclobiocin 105 <-> Chlorobiocic acid + dTDP-4-O-demethyl-beta-L-noviose  (cytosol)

15494. MNXR118854_c
   H(+) + FADH2 + 8-desmethylnovobiocic acid + O2 + chloride <-> FAD + Chlorobiocic acid + 2 H2O  (cytosol)

15495. MNXR149682_c
   3-dimethylallyl-4-hydroxybenzoate + 3-Amino-4,7-dihydroxy-8-chlorocoumarin <-> Chlorobiocic acid  (cytosol)

15496. MNXR149683_c
   H(+) + 3-dimethylallyl-4-hydroxybenzoate + 3-Amino-4,7-dihydroxy-8-chlorocoumarin <-> Chlorobiocic acid + H2O  (cytosol)

15497. MNXR111724_c
   2 H(+) + NADH + (2E,6E)-farnesoate <-> (2E,6E)-farnesal + NAD(+) + H2O  (cytosol)

15498. MNXR112981_c
   (2E,6E)-farnesal + H2O2 + L-cysteine <-> S-(2E,6E)-farnesyl-L-cysteine + O2 + H2O  (cytosol)

15499. MNXR113248_c
   S-(2E,6E)-farnesyl-L-cysteine <-> Protein C-terminal S-farnesyl-L-cysteine methyl ester  (cytosol)

15500. MNXR113247_c
   Protein C-terminal S-farnesyl-L-cysteine + methanol <-> Protein C-terminal S-farnesyl-L-cysteine methyl ester + H2O  (cytosol)

15501. MNXR173852_c
   S-(2E,6E)-farnesyl-L-cysteine <-> Protein C-terminal S-farnesyl-L-cysteine methyl ester  (cytosol)

15502. MNXR173851_c
   Protein C-terminal S-farnesyl-L-cysteine + methanol <-> Protein C-terminal S-farnesyl-L-cysteine methyl ester + H2O  (cytosol)

15503. MNXR113249_c
   (2E,6E)-farnesal <-> (2E,6E)-farnesol  (cytosol)

15504. MNXR108059_c
   (2Z,6E)-farnesol <-> (2E,6E)-farnesol  (cytosol)

15505. MNXR111722_c
   (2E,6E)-farnesyl diphosphate + 2 H2O <-> H(+) + (2E,6E)-farnesol + 2 phosphate  (cytosol)

15506. MNXR112213_c
   (2E,6E)-farnesyl diphosphate + H2O <-> diphosphate + (2E,6E)-farnesol  (cytosol)

15507. MNXR113754_c
   H(+) + NADH + (2E,6E)-farnesal <-> (2E,6E)-farnesol + NAD(+)  (cytosol)

15508. MNXR114678_c
   (2E,6E)-farnesal + H2O2 <-> (2E,6E)-farnesol + O2  (cytosol)

15509. MNXR117148_c
   (2E,6E)-farnesyl phosphate + H2O <-> (2E,6E)-farnesol + phosphate  (cytosol)

15510. MNXR117480_c
   H(+) + ADP + (2E,6E)-farnesyl phosphate <-> ATP + (2E,6E)-farnesol  (cytosol)

15511. MNXR120435_c
   (2E,6E)-omega-hydroxy-farnesol + 2 an oxidized ferredoxin [iron-sulfur] cluster + H2O <-> 2 a reduced ferredoxin [iron-sulfur] cluster + (2E,6E)-farnesol + O2  (cytosol)

15512. MNXR119806_c
   (7Z,10Z)-hexadecadienoate-sn2-monogalactosyldiacylglycerol + 2 a reduced ferredoxin [iron-sulfur] cluster + O2 <-> (7Z,10Z,13Z)-sn2-monogalactosyldiacylglycerol + 2 an oxidized ferredoxin [iron-sulfur] cluster + 2 H2O  (cytosol)

15513. MNXR186608_c
   (7Z,10Z)-hexadecadienoate-sn2-monogalactosyldiacylglycerol + 2 Reduced-ferredoxins + O2 <-> (7Z,10Z,13Z)-sn2-monogalactosyldiacylglycerol + 2 Oxidized-ferredoxins + 2 H2O  (cytosol)

15514. MNXR176314_c
   NADH + 2 Reduced-ferredoxins <-> 2 H2 + 2 Oxidized-ferredoxins + NAD(+)  (cytosol)

15515. MNXR110873_c
   Reduced acceptor <-> H2 + Acceptor  (cytosol)

15516. MNXR117459_c
   H2 + an oxidized hydrogenase 3 <-> a reduced hydrogenase 3  (cytosol)

15517. MNXR123169_c
   CO2 + a reduced hydrogenase 3 <-> formate + an oxidized hydrogenase 3  (cytosol)

15518. MNXR118361_c
   H(+) + grixazone A + formate + 3 H2O <-> 2 3-amino-4-hydroxybenzaldehyde + 2 O2 + N-acetyl-L-cysteine  (cytosol)

15519. MNXR118364_c
   acetyl-CoA + 3-amino-4-hydroxybenzaldehyde <-> H(+) + 3-acetylamino-4-hydroxybenzaldehyde + CoA  (cytosol)

15520. MNXR133729_c
   acetate + L-cysteine <-> N-acetyl-L-cysteine + H2O  (cytosol)

15521. MNXR172225_c
   2 H(+) + (R)-lactate + N-acetyl-L-cysteine <-> N-Acetyl-S-(1-hydroxy-2-oxopropyl)cysteine + H2O  (cytosol)

15522. MNXR185746_c
   (2R)-3-{[1-(5,6-dihydropyridin-2-yl)-2-hydroxy-2-{3-[(1E)-prop-1-en-1-yl]oxiran-2-yl}ethyl]sulfanyl}-2-acetamidopropanoate <-> 2-(3-{3-[(1E)-prop-1-en-1-yl]oxiran-2-yl}oxiran-2-yl)-5,6-dihydropyridine + N-acetyl-L-cysteine  (cytosol)

15523. MNXR183889_c
   2-(3-{3-[(1E)-prop-1-en-1-yl]oxiran-2-yl}oxiran-2-yl)-5,6-dihydropyridine + H2O <-> 2-(3-{3-[(1E)-prop-1-en-1-yl]oxiran-2-yl}oxiran-2-yl)-5,6-dihydro-1H-pyridin-2-ol  (cytosol)

15524. MNXR164009_c
   FADH2 + 2-(3-{3-[(1E)-prop-1-en-1-yl]oxiran-2-yl}oxiran-2-yl)-5,6-dihydro-1H-pyridin-2-ol <-> FAD + (1S,2Z)-5-amino-1-(3-{3-[(1E)-prop-1-en-1-yl]oxiran-2-yl}oxiran-2-yl)pent-2-en-1-ol  (cytosol)

15525. MNXR164010_c
   FADH2 + O2 + (1E,3S,4Z)-7-amino-1-{3-[(1E)-prop-1-en-1-yl]oxiran-2-yl}hepta-1,4-dien-3-ol <-> H(+) + FAD + (1S,2Z)-5-amino-1-(3-{3-[(1E)-prop-1-en-1-yl]oxiran-2-yl}oxiran-2-yl)pent-2-en-1-ol + H2O  (cytosol)